AGORA2 Eubacterium rectale M104 1: Valine, leucine, and isoleucine metabolism
Organism: Eubacterium rectale M104 1
23 reactions and 22 genes.

1. (S)-2-methylbutanoyl-CoA:oxygen 2,3-oxidoreductase, EC 1.3.8.1
   2 2-methylbutanoyl-CoA(4-) + O2 => 2 2-methylcrotonoyl-CoA(4-) + 2 H2O  (cytosol)
   Genes: 657317.3.peg.2984

2. acyl-CoA dehydrogenase (Isobutiryl-CoA), EC 1.3.8.1
   2 isobutyryl-CoA(4-) + O2 => 2 2-Methylprop-2-enoyl-CoA + 2 H2O  (cytosol)
   Genes: 657317.3.peg.2984

3. dihydroxy-acid dehydratase (2,3-dihydroxy-3-methylbutanoate), EC 4.2.1.9
   (R)-2,3-Dihydroxy-3-methylbutanoate => 3-methyl-2-oxobutanoate + H2O  (cytosol)
   Genes: 657317.3.173.peg

4. 3-methyl-2-oxobutanoate synthase, EC 2.3.3.13, 4.1.3.12
   3-Carboxy-3-hydroxy-4-methylpentanoate + CoA + H+ <=> 3-methyl-2-oxobutanoate + Acetyl-CoA + H2O  (cytosol)
   Genes: 657317.3.1071.peg or 657317.3.1278.peg

5. Valine Transaminase, EC 2.6.1.42, 2.6.1.6
   2-Oxoglutarate + L-valine <=> 3-methyl-2-oxobutanoate + L-glutamate  (cytosol)
   Genes: 657317.3.1321_18.peg

6. Isoleucine Transaminase, EC 2.6.1.42
   2-Oxoglutarate + L-isoleucine <=> 3-methyl-2-oxopentanoate + L-glutamate  (cytosol)
   Genes: 657317.3.1321_18.peg

7. Leucine Transaminase, EC 2.6.1.42, 2.6.1.6, 2.6.1.67
   2-Oxoglutarate + L-leucine <=> 4-methyl-2-oxopentanoate + L-glutamate  (cytosol)
   Genes: 657317.3.1321_18.peg

8. (2R,3S)-3-methylmalate:NAD+ oxidoreductase
   D-erythro-3-Methylmalate + NAD+ => 2-Oxobutanoate + CO2 + NADH  (cytosol)
   Genes: 657317.3.174.peg

9. (S)-2-Aceto-2-hydroxybutanoate pyruvate-lyase (carboxylating), EC 2.2.1.6
   2-Oxobutanoate + Hydroxy ethyl Thiamin diphosphate <=> (S)-2-Aceto-2-hydroxybutanoate + Thiamine diphosphate  (cytosol)
   Genes: 657317.3.1256_6.peg or 657317.3.1257_6.peg or 657317.3.172_6.peg or 657317.3.2502_7.peg or 657317.3.2503_6.peg or 657317.3.477_7.peg

10. (S)-2-Aceto-2-hydroxybutanoate isomerase, EC 1.1.1.86, 5.4.99.3
   (S)-2-Aceto-2-hydroxybutanoate <=> (R)-3-Hydroxy-3-methyl-2-oxopentanoate  (cytosol)
   Genes: 657317.3.peg.478

11. (R)-2,3-Dihydroxy-3-methylpentanoate:NADP+ oxidoreductase, EC 1.1.1.86
   (R)-2,3-Dihydroxy-3-methylpentanoate + NADP+ <=> (R)-3-Hydroxy-3-methyl-2-oxopentanoate + H+ + NADPH  (cytosol)
   Genes: 657317.3.peg.478

12. ketol-acid reductoisomerase (2-Acetolactate), EC 1.1.1.86
   (S)-2-Aceto-2-hydroxybutanoate + H+ + NADPH <=> (R)-2,3-Dihydroxy-3-methylpentanoate + NADP+  (cytosol)
   Genes: 657317.3.478.peg

13. Dihydroxy-acid dehydratase (2,3-dihydroxy-3-methylpentanoate), EC 4.2.1.9
   (R)-2,3-Dihydroxy-3-methylpentanoate => 3-methyl-2-oxopentanoate + H2O  (cytosol)
   Genes: 657317.3.173.peg

14. pyruvatethiamin diphosphate acetaldehydetransferase, EC 2.2.1.6
   H+ + Pyruvate + Thiamine diphosphate => CO2 + Hydroxy ethyl Thiamin diphosphate  (cytosol)
   Genes: 657317.3.peg.2502 and ((657317.3.peg.1256 and 657317.3.peg.1257) or 657317.3.peg.172 or 657317.3.peg.2503 or 657317.3.peg.477)

15. 2-Acetolactate pyruvate-lyase (carboxylating), EC 2.2.1.6
   (S)-2-Acetolactate + Thiamine diphosphate <=> Hydroxy ethyl Thiamin diphosphate + Pyruvate  (cytosol)
   Genes: 657317.3.1256_6.peg or 657317.3.1257_6.peg or 657317.3.172_6.peg or 657317.3.2502_7.peg or 657317.3.2503_6.peg or 657317.3.477_7.peg

16. 3-isopropylmalate dehydrogenase (EC 1.1.1.85)
   3-Carboxy-2-hydroxy-4-methylpentanoate + NAD+ <=> 3-Carboxy-4-methyl-2-oxopentanoate + H+ + NADH  (cytosol)
   Genes: 657317.3.174.peg

17. 2-Oxo-4-methyl-3-carboxypentanoate decarboxylation, EC 1.1.1.85
   3-Carboxy-4-methyl-2-oxopentanoate + H+ => 4-methyl-2-oxopentanoate + CO2  (cytosol)

18. 3-isopropylmalate dehydratase, EC 4.2.1.33
   3-Carboxy-2-hydroxy-4-methylpentanoate <=> 2-Isopropylmaleate + H2O  (cytosol)
   Genes: 657317.3.483_16.peg

19. 2-isopropylmalate hydratase, EC 4.2.1.33
   2-Isopropylmaleate + H2O <=> 3-Carboxy-3-hydroxy-4-methylpentanoate  (cytosol)
   Genes: 657317.3.483_16.peg

20. ketol-acid reductoisomerase (2,3-dihydroxy-3-methylbutanoate), EC 1.1.1.86
   (R)-2,3-Dihydroxy-3-methylbutanoate + NADP+ <=> (S)-2-Acetolactate + H+ + NADPH  (cytosol)
   Genes: 657317.3.478.peg

21. (S)-2-Acetolactate isomerase, EC 5.4.99.3, 1.1.1.86
   (S)-2-Acetolactate <=> 2-Oxo-3-hydroxyisovalerate  (cytosol)
   Genes: 657317.3.478.peg

22. ketol-acid reductoisomerase (2,3-dihydroxy-3-methylbutanoate), EC 1.1.1.86
   (R)-2,3-Dihydroxy-3-methylbutanoate + NADP+ <=> 2-Oxo-3-hydroxyisovalerate + H+ + NADPH  (cytosol)
   Genes: 657317.3.478.peg

23. 2-Methylacetyl-CoA thiolase, EC 2.3.1.16
   2-methylacetoacetyl-CoA(4-) + CoA => Acetyl-CoA + Propanoyl-CoA  (cytosol)
   Genes: 657317.3.peg.2986

Genes: 657317.3.peg.478, 657317.3.1071.peg, 657317.3.1278.peg, 657317.3.1256_6.peg, 657317.3.1257_6.peg, 657317.3.172_6.peg, 657317.3.2502_7.peg, 657317.3.2503_6.peg, 657317.3.477_7.peg, 657317.3.peg.2502, 657317.3.peg.1256, 657317.3.peg.1257, 657317.3.peg.172, 657317.3.peg.2503, 657317.3.peg.477, 657317.3.peg.2984, 657317.3.478.peg, 657317.3.173.peg, 657317.3.1321_18.peg, 657317.3.174.peg, 657317.3.483_16.peg, 657317.3.peg.2986